A KEGG organism pathway
Organism: Aeromonas allosaccharophila (Prokaryotes > Bacteria > other Gammaproteobacteria > Aeromonas)
Derived from the reference map by orthology, which does not show that the pathway is active here.

Reaction sequence 1:
Step 1: Sulfate => Adenylyl sulfate. ATP + Sulfate <=> Diphosphate + Adenylyl sulfate (R00529, EC 2.7.7.4). Catalysed by sulfate adenylyltransferase subunit 1: cysN (I6G90_12515); sulfate adenylyltransferase subunit 2: cysD (I6G90_12520).
Step 2: Adenylyl sulfate => 3'-Phosphoadenylyl sulfate. ATP + Adenylyl sulfate <=> ADP + 3'-Phosphoadenylyl sulfate (R00509, EC 2.7.1.25). Catalysed by adenylylsulfate kinase: cysC (I6G90_12505).
Step 3: 3'-Phosphoadenylyl sulfate => Sulfite. Thioredoxin + 3'-Phosphoadenylyl sulfate <=> Thioredoxin disulfide + Sulfite + Adenosine 3',5'-bisphosphate (R02021, EC 1.8.4.8). Catalysed by phosphoadenosine phosphosulfate reductase: I6G90_11105.
Step 4: Sulfite => Hydrogen sulfide. Hydrogen sulfide + 3 NADP+ + 3 H2O <=> Sulfite + 3 NADPH + 3 H+ (R00858, EC 1.8.1.2). Catalysed by sulfite reductase (NADPH) flavoprotein alpha-component: I6G90_11095; sulfite reductase (NADPH) hemoprotein beta-component: cysI (I6G90_11100).

Further reactions:
  Hydrogen sulfide => L-Cysteine. O-Acetyl-L-serine + Hydrogen sulfide <=> L-Cysteine + Acetate (R00897, EC 2.5.1.47). Catalysed by cysteine synthase: cysK (I6G90_00620).
  Links Hydrogen sulfide and Sulfur. Hydrogen sulfide + NAD+ <=> Sulfur + NADH + H+ (R10419, EC 1.8.1.18). Catalysed by CoA-dependent NAD(P)H sulfur oxidoreductase: I6G90_17185.
  Links Hydrogen sulfide and Sulfur. Hydrogen sulfide + NADP+ <=> Sulfur + NADPH + H+ (R10438, EC 1.8.1.18). Catalysed by CoA-dependent NAD(P)H sulfur oxidoreductase: I6G90_17185.

This pathway is Sulfur cycle - Aeromonas allosaccharophila.
KEGG pathway aall01320
Class: Pathway map

Sulfur is one of the six most common chemical elements CHNOPS that constitute living organisms. This map shows a biogeochemical cycle of sulfur compounds and how different microorganisms are responsible for chemical transformations under different environments including atmospheric, hydrospheric and lithospheric environments. Details of chemical reactions and responsible enzymes are shown in map00920 for Sulfur metabolism. Here chemical transformations are represented by KEGG modules, including sulfur reduction from elemental sulfur to hydrogen sulfide by sulfur-reducing bacteria and archaea, sulfide oxidation from hydrogen sulfide to elemental sulfur by sulfur-oxidizing phototrophs, sulfur oxidataion from thiosulfate to sulfate by sulfur-oxidizing chemotrophs, dissimilatory sulfate reduction by sulfate-reducing bacteria and archaea, and assimilatory sulfate reduction by both prokaryotes and eukaryotes excluding animals.

Modules complete in this genome:
  Cysteine biosynthesis, serine => cysteine (M00021)
  Assimilatory sulfate reduction, sulfate => H2S (M00176)
  Sulfur reduction, sulfur => sulfide (M00986)
